A KEGG organism pathway
Organism: Camellia sinensis (tea plant) (Eukaryotes > Plants > Eudicots > Tea family) (part 13 of 14)
Derived from the reference map by orthology, which does not show that the pathway is active here.

Further reactions:
  Imidazole-4-acetaldehyde <=> Imidazole-4-acetate. Imidazole-4-acetaldehyde + NAD+ + H2O <=> Imidazole-4-acetate + NADH + H+ (R04065, EC 1.2.1.3). Catalysed by aldehyde dehydrogenase (NAD+): 114262334, ALDH22A1, ALDH3F1, 114265516, 114267533, 114280942, 114288457, 114290431, 114298736, 114318501; aldehyde dehydrogenase family 7 member A1: ALDH7B4.
  5alpha-Pregnane-3,20-dione <=> Progesterone. 5alpha-Pregnane-3,20-dione + NADP+ <=> Progesterone + NADPH + H+ (R02208, EC 1.3.1.22). Catalysed by 3-oxo-5-alpha-steroid 4-dehydrogenase 3 / polyprenol reductase: 114303974, 114304018, 114319812.
  Arachidonate <=> Phosphatidylcholine. Phosphatidylcholine + H2O <=> 1-Acyl-sn-glycero-3-phosphocholine + Arachidonate (R01317, EC 3.1.1.4). Catalysed by secretory phospholipase A2: 114259842, 114259844, PLA2-ALPHA; TAG lipase / steryl ester hydrolase / phospholipase A2 / LPA acyltransferase: 114284109, 114288695.
  Nicotinamide-beta-riboside <=> Nicotinamide D-ribonucleotide. Nicotinamide D-ribonucleotide + H2O <=> Nicotinamide-beta-riboside + Orthophosphate (R02323, EC 3.1.3.5, 3.1.3.-). Catalysed by 5'/3'-nucleotidase: 114262119, 114316169, 114317088; pyrimidine and pyridine-specific 5'-nucleotidase: 114266556.
  Nicotinamide D-ribonucleotide <=> NAD+. NAD+ + H2O <=> AMP + Nicotinamide D-ribonucleotide (R00103, EC 3.6.1.22, 3.6.1.9). Catalysed by ectonucleotide pyrophosphatase/phosphodiesterase family member 1/3: 114289480, 114290471; NAD+ diphosphatase: NUDX19.
  Nicotinamide D-ribonucleotide <=> NAD+. ATP + Nicotinamide D-ribonucleotide <=> Diphosphate + NAD+ (R00137, EC 2.7.7.1, 2.7.7.18). Catalysed by nicotinamide mononucleotide adenylyltransferase: NMNAT.
  Deoxycytidine <=> Deoxyuridine. Deoxycytidine + H2O <=> Deoxyuridine + Ammonia (R02485, EC 3.5.4.5). Catalysed by cytidine deaminase: 114286292, CDA1, 114318611.
  Deoxyuridine <=> dUMP. ATP + Deoxyuridine <=> ADP + dUMP (R02099, EC 2.7.1.21). Catalysed by thymidine kinase: 114256402, 114256447, 114266939, 114271164, 114293066, TK1A, 114302714, 114319399.
  Deoxyuridine <=> dUMP. dUMP + H2O <=> Deoxyuridine + Orthophosphate (R02102, EC 3.1.3.5, 3.1.3.89). Catalysed by 5'/3'-nucleotidase: 114262119, 114316169, 114317088; 5'-deoxynucleotidase: 114258973, 114261680, 114291298, 114304980, 114315526.
  Cinnamaldehyde <=> Cinnamoyl-CoA. Cinnamaldehyde + CoA + NADP+ <=> Cinnamoyl-CoA + NADPH + H+ (R02506, EC 1.2.1.44). Catalysed by cinnamoyl-CoA reductase: 114260433, 114261673, CCR1, 114284668, 114296174.
  Cinnamoyl-CoA <=> trans-Cinnamate. ATP + trans-Cinnamate + CoA <=> AMP + Diphosphate + Cinnamoyl-CoA (R02255, EC 6.2.1.12). Catalysed by 4-coumarate--CoA ligase: 114257011, 114273413, 114280551, ACOS5, 114304171, 114304798, 114311452, 114311490, 114316137.
  (R)-S-Lactoylglutathione <=> Methylglyoxal. (R)-S-Lactoylglutathione <=> Glutathione + Methylglyoxal (R02530, EC 4.4.1.5). Catalysed by lactoylglutathione lyase: 114258838, 114259069, 114263983, 114283493, 114289624, 114289647, 114289650, 114321808.
  Prostaglandin F2alpha <=> Prostaglandin E2. Prostaglandin F2alpha + NADP+ <=> Prostaglandin E2 + NADPH + H+ (R02581, EC 1.1.1.184, 1.1.1.189). Catalysed by carbonyl reductase 1: 114265933, 114275413, 114280100, 114313253.
  Prostaglandin E2 <=> Prostaglandin H2. Prostaglandin H2 <=> Prostaglandin E2 (R02265, EC 5.3.99.3). Catalysed by microsomal prostaglandin-E synthase 2: 114258580, 114259606.
  N-Trimethyl-2-aminoethylphosphonate <=> CMP-N-trimethyl-2-aminoethylphosphonate. CTP + N-Trimethyl-2-aminoethylphosphonate <=> Diphosphate + CMP-N-trimethyl-2-aminoethylphosphonate (R02590, EC 2.7.7.15). Catalysed by choline-phosphate cytidylyltransferase: 114284124, 114312837.
  beta-D-Fructose 2,6-bisphosphate <=> beta-D-Fructose 6-phosphate. beta-D-Fructose 2,6-bisphosphate + H2O <=> beta-D-Fructose 6-phosphate + Orthophosphate (R02731, EC 3.1.3.46). Catalysed by 6-phosphofructo-2-kinase / fructose-2,6-biphosphatase 3: 114262899, F2KP (114320628).
  beta-D-Fructose 6-phosphate <=> alpha-D-Glucose 6-phosphate. alpha-D-Glucose 6-phosphate <=> beta-D-Fructose 6-phosphate (R02740, EC 5.3.1.9). Catalysed by glucose-6-phosphate isomerase: 114280217, 114299759, 114305649.
  2-Deoxy-D-ribose 5-phosphate <=> Deoxyribose. 2-Deoxy-D-ribose 5-phosphate + ADP <=> Deoxyribose + ATP (R02750, EC 2.7.1.15). Catalysed by ribokinase: 114322939.
  3-Oxoacyl-[acyl-carrier protein] <=> (3R)-3-Hydroxyacyl-[acyl-carrier protein]. (3R)-3-Hydroxyacyl-[acyl-carrier protein] + NADP+ <=> 3-Oxoacyl-[acyl-carrier protein] + NADPH + H+ (R02767, EC 1.1.1.100). Catalysed by 3-oxoacyl-[acyl-carrier protein] reductase: 114280747, 114294360, 114294371, 114298156, 114300386, 114309736, 114309738, 114311440, 114316110.
  (3R)-3-Hydroxyacyl-[acyl-carrier protein] <=> trans-2,3-Dehydroacyl-[acyl-carrier protein]. (3R)-3-Hydroxyacyl-[acyl-carrier protein] <=> trans-2,3-Dehydroacyl-[acyl-carrier protein] + H2O (R10208, EC 4.2.1.59). Catalysed by 3-hydroxyacyl-[acyl-carrier-protein] dehydratase: 114283191, 114319651, 114319655.
  UDPMurNAc(oyl-L-Ala-D-gamma-Glu-L-Lys-D-Ala-D-Ala) <=> MurAc(oyl-L-Ala-D-gamma-Glu-L-Lys-D-Ala-D-Ala)-diphospho-undecaprenol. UDPMurNAc(oyl-L-Ala-D-gamma-Glu-L-Lys-D-Ala-D-Ala) + di-trans,poly-cis-Undecaprenyl phosphate <=> UMP + MurAc(oyl-L-Ala-D-gamma-Glu-L-Lys-D-Ala-D-Ala)-diphospho-undecaprenol (R05629, EC 2.7.8.13). Catalysed by phospho-N-acetylmuramoyl-pentapeptide-transferase: TRANS11.
  MurAc(oyl-L-Ala-D-gamma-Glu-L-Lys-D-Ala-D-Ala)-diphospho-undecaprenol <=> Undecaprenyl-diphospho-N-acetylmuramoyl-(N-acetylglucosamine)-L-alanyl-gamma-D-glutamyl-L-lysyl-D-alanyl-D-alanine. MurAc(oyl-L-Ala-D-gamma-Glu-L-Lys-D-Ala-D-Ala)-diphospho-undecaprenol + UDP-N-acetyl-alpha-D-glucosamine <=> Undecaprenyl-diphospho-N-acetylmuramoyl-(N-acetylglucosamine)-L-alanyl-gamma-D-glutamyl-L-lysyl-D-alanyl-D-alanine + UDP (R05662, EC 2.4.1.227). Catalysed by UDP-N-acetylglucosamine--N-acetylmuramyl-(pentapeptide) pyrophosphoryl-undecaprenol N-acetylglucosamine transferase: 114302130.
  XTP <=> Xanthosine 5'-phosphate. XTP + H2O <=> Xanthosine 5'-phosphate + Diphosphate (R02720, EC 3.6.1.66). Catalysed by XTP/dITP diphosphohydrolase: 114268387, 114278304.
  Tropine <=> Tropinone. Tropine + NADP+ <=> Tropinone + NADPH + H+ (R02832, EC 1.1.1.206). Catalysed by tropinone reductase I: 114262832, 114266524, 114282342, 114291875, 114305706, 114305720, 114307147, 114308013, 114318700.
  Pantetheine <=> Pantetheine 4'-phosphate. ATP + Pantetheine <=> ADP + Pantetheine 4'-phosphate (R02971, EC 2.7.1.33). Catalysed by type II pantothenate kinase: PANK1.
  Leukotriene B4 <=> Leukotriene A4. Leukotriene A4 + H2O <=> Leukotriene B4 (R03057, EC 3.3.2.6). Catalysed by leukotriene-A4 hydrolase: 114322590, 114322592, 114323259.
  3-Mercaptolactate <=> Mercaptopyruvate. 3-Mercaptolactate + NAD+ <=> Mercaptopyruvate + NADH + H+ (R03104, EC 1.1.1.27). Catalysed by L-lactate dehydrogenase: 114273524, 114293287.
  Kaempferol <=> Dihydrokaempferol. Dihydrokaempferol + 2-Oxoglutarate + Oxygen <=> Kaempferol + Succinate + CO2 + H2O (R03126, EC 1.14.20.6). Catalysed by flavonol synthase: 114257498, 114257531, 114283320, 114314253.
  O-Acetyl-L-homoserine <=> L-Cystathionine. O-Acetyl-L-homoserine + L-Cysteine <=> L-Cystathionine + Acetate (R03217, EC 2.5.1.48). Catalysed by cystathionine gamma-synthase: MTO1, 114315886.
  4-Trimethylammoniobutanal <=> 4-Trimethylammoniobutanoate. 4-Trimethylammoniobutanal + NAD+ + H2O <=> 4-Trimethylammoniobutanoate + NADH + H+ (R03283, EC 1.2.1.3). Catalysed by aldehyde dehydrogenase (NAD+): 114262334, ALDH22A1, ALDH3F1, 114265516, 114267533, 114280942, 114288457, 114290431, 114298736, 114318501; aldehyde dehydrogenase family 7 member A1: ALDH7B4.
  (R)-3-(4-Hydroxyphenyl)lactate <=> 3-(4-Hydroxyphenyl)pyruvate. (R)-3-(4-Hydroxyphenyl)lactate + NAD+ <=> 3-(4-Hydroxyphenyl)pyruvate + NADH + H+ (R03337, EC 1.1.1.237). Catalysed by hydroxyphenylpyruvate reductase: 114279513, 114323921.
  (R)-3-(4-Hydroxyphenyl)lactate <=> 3-(4-Hydroxyphenyl)pyruvate. (R)-3-(4-Hydroxyphenyl)lactate + NADP+ <=> 3-(4-Hydroxyphenyl)pyruvate + NADPH + H+ (R03339, EC 1.1.1.237). Catalysed by hydroxyphenylpyruvate reductase: 114279513, 114323921.
  (R)-3-(3,4-Dihydroxyphenyl)lactate <=> 3-(3,4-Dihydroxyphenyl)pyruvate. (R)-3-(3,4-Dihydroxyphenyl)lactate + NAD+ <=> 3-(3,4-Dihydroxyphenyl)pyruvate + NADH + H+ (R03373, EC 1.1.1.237). Catalysed by hydroxyphenylpyruvate reductase: 114279513, 114323921.
  1D-myo-Inositol 3,4,5,6-tetrakisphosphate <=> 1D-myo-Inositol 1,3,4,5,6-pentakisphosphate. ATP + 1D-myo-Inositol 3,4,5,6-tetrakisphosphate <=> ADP + 1D-myo-Inositol 1,3,4,5,6-pentakisphosphate (R03479, EC 2.7.1.134). Catalysed by inositol-1,3,4-trisphosphate 5/6-kinase / inositol-tetrakisphosphate 1-kinase: 114279310, 114281532, 114299547, 114310839, 114313576.
  2-Hydroxyglutarate <=> 2-Oxoglutarate. 2-Hydroxyglutarate + FAD <=> 2-Oxoglutarate + FADH2 (R03534, EC 1.1.99.2). Catalysed by 2-hydroxyglutarate dehydrogenase: 114290177.
  3'-AMP <=> Adenosine. 3'-AMP + H2O <=> Adenosine + Orthophosphate (R01562, EC 3.1.3.6). Catalysed by 5'/3'-nucleotidase: 114262119, 114316169, 114317088.
  3'-UMP <=> Uridine. 3'-UMP + H2O <=> Uridine + Orthophosphate (R01877, EC 3.1.3.6). Catalysed by 5'/3'-nucleotidase: 114262119, 114316169, 114317088.
  Carbamate <=> Carbamoyl phosphate. ATP + Carbamate <=> ADP + Carbamoyl phosphate (R01395, EC 6.3.5.5). Catalysed by carbamoyl-phosphate synthase large subunit: 114258116, 114262335.
  L-Selenocysteine <=> L-Alanine + Hydrogen selenide. L-Selenocysteine + Reduced acceptor <=> Hydrogen selenide + L-Alanine + Acceptor (R03599, EC 4.4.1.16). Catalysed by cysteine desulfurase / selenocysteine lyase: CPNIFS (114262407).
  (9Z,11E)-(13S)-13-Hydroperoxyoctadeca-9,11-dienoic acid <=> Linoleate. Linoleate + Oxygen <=> (9Z,11E)-(13S)-13-Hydroperoxyoctadeca-9,11-dienoic acid (R03626, EC 1.13.11.12). Catalysed by lipoxygenase: LOX6, 114268608, 114301806, 114306071, 114318004.
  Linoleate <=> Phosphatidylcholine. Phosphatidylcholine + H2O <=> 1-Acyl-sn-glycero-3-phosphocholine + Linoleate (R07064, EC 3.1.1.4). Catalysed by secretory phospholipase A2: 114259842, 114259844, PLA2-ALPHA; TAG lipase / steryl ester hydrolase / phospholipase A2 / LPA acyltransferase: 114284109, 114288695.
  Glutaminyl-tRNA <=> L-Glutamine. ATP + L-Glutamine + tRNA(Gln) <=> AMP + Diphosphate + Glutaminyl-tRNA (R03652, EC 6.1.1.18). Catalysed by glutaminyl-tRNA synthetase: 114272251, 114273130, 114285690.
  Aminoacetone <=> Methylglyoxal. Aminoacetone + H2O + Oxygen <=> Methylglyoxal + Ammonia + Hydrogen peroxide (R02529, EC 1.4.3.21). Catalysed by primary-amine oxidase: 114272241, 114283741, 114294351, 114305750, 114307720, 114307723, 114311861, 114313932, 114322945.
  Phylloquinone <=> Phylloquinol. Phylloquinone + NADH + H+ <=> Phylloquinol + NAD+ (R03816, EC 1.6.5.2). Catalysed by NAD(P)H dehydrogenase (quinone): 114259601, 114279220, 114280892, 114287456, 114293783, 114307914, 114309867, 114323910.
  Tryparedoxin <=> Tryparedoxin disulfide. 2'-Deoxyribonucleoside diphosphate + Tryparedoxin disulfide + H2O <=> Ribonucleoside diphosphate + Tryparedoxin (R08363, EC 1.17.4.1). Catalysed by ribonucleoside-diphosphate reductase subunit M1: 114258763, RNR1, 114315016; ribonucleoside-diphosphate reductase subunit M2: 114259360, 114262633, 114265729, TSO2, 114314166.
  Protein lysine <=> Protein N6-methyl-L-lysine. Protein lysine + S-Adenosyl-L-methionine <=> Protein N6-methyl-L-lysine + S-Adenosyl-L-homocysteine (R03875, EC 2.1.1.354, 2.1.1.355, 2.1.1.356, 2.1.1.357, 2.1.1.368, 2.1.1.369, 2.1.1.60). Catalysed by [histone H3]-lysine9 N-trimethyltransferase EHMT: 114261527, 114289847, SUVH4 (114312670), 114316558, 114321116, 114322219; [histone H3]-lysine4/36 N-trimethyltransferase SMYD: SDG37 (114289150); [histone H3]-lysine27 N-trimethyltransferase EZH2: SWN (114315404); [histone H3]-lysine36 N-dimethyltransferase SETMAR: SDG20 (114267924); calmodulin-lysine N-methyltransferase: 114289992; [histone H3]-lysine4 N-trimethyltransferase ATXR3: 114259931, 114260661, 114266728, 114295353; [histone H3]-lysine9 N-dimethyltransferase: 114269592, 114276542; [histone H3]-lysine27 N-methyltransferase: ATXR6 (114257079), 114285345.
  Protein N6-methyl-L-lysine <=> Protein N6,N6-dimethyl-L-lysine. S-Adenosyl-L-methionine + Protein N6-methyl-L-lysine <=> S-Adenosyl-L-homocysteine + Protein N6,N6-dimethyl-L-lysine (R04866, EC 2.1.1.354, 2.1.1.355, 2.1.1.356, 2.1.1.357, 2.1.1.368, 2.1.1.60). Catalysed by [histone H3]-lysine9 N-trimethyltransferase EHMT: 114261527, 114289847, SUVH4, 114316558, 114321116, 114322219; [histone H3]-lysine4/36 N-trimethyltransferase SMYD: SDG37; [histone H3]-lysine27 N-trimethyltransferase EZH2: SWN; [histone H3]-lysine36 N-dimethyltransferase SETMAR: SDG20; calmodulin-lysine N-methyltransferase: 114289992; [histone H3]-lysine4 N-trimethyltransferase ATXR3: 114259931, 114260661, 114266728, 114295353; [histone H3]-lysine9 N-dimethyltransferase: 114269592, 114276542.
  Protein N6,N6-dimethyl-L-lysine <=> Protein N6,N6,N6-trimethyl-L-lysine. S-Adenosyl-L-methionine + Protein N6,N6-dimethyl-L-lysine <=> S-Adenosyl-L-homocysteine + Protein N6,N6,N6-trimethyl-L-lysine (R04867, EC 2.1.1.354, 2.1.1.355, 2.1.1.356, 2.1.1.60). Catalysed by [histone H3]-lysine9 N-trimethyltransferase EHMT: 114261527, 114289847, SUVH4, 114316558, 114321116, 114322219; [histone H3]-lysine4/36 N-trimethyltransferase SMYD: SDG37; [histone H3]-lysine27 N-trimethyltransferase EZH2: SWN; calmodulin-lysine N-methyltransferase: 114289992; [histone H3]-lysine4 N-trimethyltransferase ATXR3: 114259931, 114260661, 114266728, 114295353.
  Glutaminyl-tRNA <=> L-Glutamyl-tRNA(Gln). Glutaminyl-tRNA + L-Glutamate + Orthophosphate + ADP <=> L-Glutamyl-tRNA(Gln) + L-Glutamine + ATP + H2O (R03905, EC 6.3.5.7). Catalysed by aspartyl-tRNA(Asn)/glutamyl-tRNA(Gln) amidotransferase subunit A: 114273948; aspartyl-tRNA(Asn)/glutamyl-tRNA(Gln) amidotransferase subunit B: GATB (114257784); aspartyl-tRNA(Asn)/glutamyl-tRNA(Gln) amidotransferase subunit C: 114313349, 114313690.
  1,4-beta-D-Xylan <=> UDP-D-xylose. UDP-D-xylose + 1,4-beta-D-Xylan <=> UDP + 1,4-beta-D-Xylan (R03928, EC 2.4.2.24). Catalysed by 1,4-beta-D-xylan synthase: CSLD5 (114310144).
  3'-CMP <=> Cytidine. 3'-CMP + H2O <=> Cytidine + Orthophosphate (R02370, EC 3.1.3.6). Catalysed by 5'/3'-nucleotidase: 114262119, 114316169, 114317088.
  3-Hydroxyisovaleryl-CoA <=> 3-Methylcrotonyl-CoA. 3-Hydroxyisovaleryl-CoA <=> 3-Methylcrotonyl-CoA + H2O (R04137, EC 4.2.1.17). Catalysed by enoyl-CoA hydratase: 114260254, ECHIA.
  Globoside <=> alpha-D-Galactosyl-(1->4)-beta-D-galactosyl-(1->4)-beta-D-glucosyl-(1<->1)-ceramide. alpha-D-Galactosyl-(1->4)-beta-D-galactosyl-(1->4)-beta-D-glucosyl-(1<->1)-ceramide + N-Acetyl-D-galactosamine <=> Globoside + H2O (R04184, EC 3.2.1.52). Catalysed by hexosaminidase: 114268197, HEXO1, 114300445, 114305419.
  alpha-D-Galactosyl-(1->4)-beta-D-galactosyl-(1->4)-beta-D-glucosyl-(1<->1)-ceramide <=> Lactosylceramide. alpha-D-Galactosyl-(1->4)-beta-D-galactosyl-(1->4)-beta-D-glucosyl-(1<->1)-ceramide + H2O <=> D-Galactose + Lactosylceramide (R03618, EC 3.2.1.22). Catalysed by alpha-galactosidase: 114257936, 114275091, 114275092, 114290167, 114309604, 114320631.
  (2S,3S)-3-Hydroxy-2-methylbutanoyl-CoA <=> 2-Methylbut-2-enoyl-CoA. (2S,3S)-3-Hydroxy-2-methylbutanoyl-CoA <=> 2-Methylbut-2-enoyl-CoA + H2O (R04204, EC 4.2.1.17). Catalysed by enoyl-CoA hydratase: 114260254, ECHIA.
  2-Methylbut-2-enoyl-CoA <=> (S)-2-Methylbutanoyl-CoA. (S)-2-Methylbutanoyl-CoA + Acceptor <=> 2-Methylbut-2-enoyl-CoA + Reduced acceptor (R03172, EC 1.3.8.7). Catalysed by acyl-CoA dehydrogenase: IBR3.
  2-Aminoethylphosphonate <=> CMP-2-aminoethylphosphonate. CTP + 2-Aminoethylphosphonate <=> Diphosphate + CMP-2-aminoethylphosphonate (R04247, EC 2.7.7.14). Catalysed by ethanolamine-phosphate cytidylyltransferase: 114280585, PECT1.
  CMP-2-aminoethylphosphonate <=> Diacylglyceryl-2-aminoethylphosphonate. CMP-2-aminoethylphosphonate + 1,2-Diacyl-sn-glycerol <=> CMP + Diacylglyceryl-2-aminoethylphosphonate (R04920, EC 2.7.8.1). Catalysed by ethanolaminephosphotransferase: 114258149, 114292684.
  O-1-Alk-1-enyl-2-acyl-sn-glycero-3-phosphoethanolamine <=> 1-Alkenyl-2-acylglycerol. O-1-Alk-1-enyl-2-acyl-sn-glycero-3-phosphoethanolamine + H2O <=> 1-Alkenyl-2-acylglycerol + Ethanolamine phosphate (R07381, EC 3.1.4.3). Catalysed by phospholipase C: 114298546, 114298550, NPC1, 114321196, 114323216, NPC6.
  O-1-Alk-1-enyl-2-acyl-sn-glycero-3-phosphoethanolamine <=> 1-Alkenyl-2-acylglycerol. O-1-Alk-1-enyl-2-acyl-sn-glycero-3-phosphoethanolamine + CMP <=> 1-Alkenyl-2-acylglycerol + CDP-ethanolamine (R07384, EC 2.7.8.1). Catalysed by ethanolaminephosphotransferase: 114258149, 114292684.
  O-1-Alk-1-enyl-2-acyl-sn-glycero-3-phosphoethanolamine <=> 2-Acyl-1-(1-alkenyl)-sn-glycero-3-phosphate. O-1-Alk-1-enyl-2-acyl-sn-glycero-3-phosphoethanolamine + H2O <=> 2-Acyl-1-(1-alkenyl)-sn-glycero-3-phosphate + Ethanolamine (R07385, EC 3.1.4.4). Catalysed by phospholipase D1/2: 114260536, 114262817, 114263591, 114264043, 114271218, 114273557, 114273855, 114274759, 114277366, 114285002, 114289085, 114289086, 114289091, 114306314, PLDEPSILON, 114317218, 114319039, 114320678; phospholipase D3/4: 114304468.
  Phosphatidylinositol-3,4,5-trisphosphate <=> 1-Phosphatidyl-D-myo-inositol 4,5-bisphosphate. Phosphatidylinositol-3,4,5-trisphosphate + H2O <=> 1-Phosphatidyl-D-myo-inositol 4,5-bisphosphate + Orthophosphate (R04513, EC 3.1.3.67). Catalysed by phosphatidylinositol-3,4,5-trisphosphate 3-phosphatase and dual-specificity protein phosphatase PTEN: PEN2, 114290751, PTEN1.
  D-Galactosyl-N-acetyl-D-galactosaminyl-(N-acetylneuraminyl)-D-galactosyl-D-glucosylceramide <=> N-Acetyl-D-galactosaminyl-(N-acetylneuraminyl)-D-galactosyl-D-glucosylceramide. D-Galactosyl-N-acetyl-D-galactosaminyl-(N-acetylneuraminyl)-D-galactosyl-D-glucosylceramide + H2O <=> N-Acetyl-D-galactosaminyl-(N-acetylneuraminyl)-D-galactosyl-D-glucosylceramide + D-Galactose (R04633, EC 3.2.1.23). Catalysed by beta-galactosidase: BGAL17.
  N-Acetyl-D-galactosaminyl-(N-acetylneuraminyl)-D-galactosyl-D-glucosylceramide <=> GM3. N-Acetyl-D-galactosaminyl-(N-acetylneuraminyl)-D-galactosyl-D-glucosylceramide + H2O <=> GM3 + N-Acetyl-D-galactosamine (R04586, EC 3.2.1.52). Catalysed by hexosaminidase: 114268197, HEXO1, 114300445, 114305419.
  5-Hydroxyindoleacetaldehyde <=> 5-Hydroxyindoleacetate. 5-Hydroxyindoleacetaldehyde + NAD+ + H2O <=> 5-Hydroxyindoleacetate + H+ + NADH (R04903, EC 1.2.1.3). Catalysed by aldehyde dehydrogenase (NAD+): 114262334, ALDH22A1, ALDH3F1, 114265516, 114267533, 114280942, 114288457, 114290431, 114298736, 114318501; aldehyde dehydrogenase family 7 member A1: ALDH7B4.
  5-Hydroxykynurenamine <=> 5-Hydroxykynurenine. 5-Hydroxykynurenamine + CO2 <=> 5-Hydroxykynurenine (R04909, EC 4.1.1.28). Catalysed by aromatic-L-amino-acid/L-tryptophan decarboxylase: 114271054, 114306345, 114317494.
  L-Selenocysteine <=> L-Selenocystathionine. O-Phosphorylhomoserine + L-Selenocysteine <=> L-Selenocystathionine + Orthophosphate (R04944, EC 2.5.1.48). Catalysed by cystathionine gamma-synthase: MTO1, 114315886.
  L-Selenocystathionine <=> Selenohomocysteine. L-Selenocystathionine + H2O <=> Selenohomocysteine + Ammonia + Pyruvate (R04941, EC 4.4.1.13). Catalysed by cysteine-S-conjugate beta-lyase: CBL.
  Selenohomocysteine <=> L-Selenomethionine. Selenohomocysteine + 5-Methyltetrahydropteroyltri-L-glutamate <=> L-Selenomethionine + Tetrahydropteroyltri-L-glutamate (R09365, EC 2.1.1.14). Catalysed by 5-methyltetrahydropteroyltriglutamate--homocysteine methyltransferase: 114259972, 114284145, 114314611.
  L-Selenomethionine <=> Methaneselenol. L-Selenomethionine + H2O <=> Methaneselenol + Ammonia + 2-Oxobutanoate (R04770, EC 4.4.1.11). Catalysed by methionine-gamma-lyase: 114292050, 114314970.
  L-Selenomethionine <=> Se-Methylselenomethionine. S-Adenosyl-L-methionine + L-Selenomethionine <=> S-Adenosyl-L-homocysteine + Se-Methylselenomethionine (R04772, EC 2.1.1.12). Catalysed by methionine S-methyltransferase: MMT (114299531), 114317228.
  L-Selenomethionine <=> Selenomethionyl-tRNA(Met). ATP + L-Selenomethionine + tRNA(Met) <=> AMP + Diphosphate + Selenomethionyl-tRNA(Met) (R04773, EC 6.1.1.10). Catalysed by methionyl-tRNA synthetase: OVA1 (114262191), 114263165, 114267413.
  L-Selenocysteine <=> L-Selenocystathionine. O-Succinyl-L-homoserine + L-Selenocysteine <=> L-Selenocystathionine + Succinate (R04946, EC 2.5.1.48). Catalysed by cystathionine gamma-synthase: MTO1, 114315886.
  GA1 <=> GA2. GA1 + H2O <=> GA2 + D-Galactose (R05112, EC 3.2.1.23). Catalysed by beta-galactosidase: BGAL17.
  GA2 <=> Lactosylceramide. GA2 + H2O <=> Lactosylceramide + N-Acetyl-D-galactosamine (R03492, EC 3.2.1.52). Catalysed by hexosaminidase: 114268197, HEXO1, 114300445, 114305419.
  Guanosine 3'-phosphate <=> Guanosine. Guanosine 3'-phosphate + H2O <=> Guanosine + Orthophosphate (R02148, EC 3.1.3.6). Catalysed by 5'/3'-nucleotidase: 114262119, 114316169, 114317088.
  trans-3-Chloroacrylic acid <=> trans-3-Chloroallyl aldehyde. trans-3-Chloroallyl aldehyde + H2O <=> trans-3-Chloroacrylic acid + 2 H+ (R05237, EC 1.2.1.3). Catalysed by aldehyde dehydrogenase (NAD+): 114262334, ALDH22A1, ALDH3F1, 114265516, 114267533, 114280942, 114288457, 114290431, 114298736, 114318501.
  trans-3-Chloroallyl aldehyde <=> trans-3-Chloro-2-propene-1-ol. trans-3-Chloro-2-propene-1-ol + NAD+ <=> trans-3-Chloroallyl aldehyde + NADH + H+ (R05233, EC 1.1.1.1). Catalysed by alcohol dehydrogenase: 114258551, 114262092; S-(hydroxymethyl)glutathione dehydrogenase / alcohol dehydrogenase: 114283874, 114284466, 114284467, 114291207, HOT5, 114315238, 114321934, 114323353.
  cis-3-Chloroacrylic acid <=> cis-3-Chloroallyl aldehyde. cis-3-Chloroallyl aldehyde + H2O <=> cis-3-Chloroacrylic acid + 2 H+ (R05238, EC 1.2.1.3). Catalysed by aldehyde dehydrogenase (NAD+): 114262334, ALDH22A1, ALDH3F1, 114265516, 114267533, 114280942, 114288457, 114290431, 114298736, 114318501.
  cis-3-Chloroallyl aldehyde <=> cis-3-Chloro-2-propene-1-ol. cis-3-Chloro-2-propene-1-ol + NAD+ <=> cis-3-Chloroallyl aldehyde + NADH + H+ (R05234, EC 1.1.1.1). Catalysed by alcohol dehydrogenase: 114258551, 114262092; S-(hydroxymethyl)glutathione dehydrogenase / alcohol dehydrogenase: 114283874, 114284466, 114284467, 114291207, HOT5, 114315238, 114321934, 114323353.
  Chloroacetic acid <=> Chloroacetaldehyde. Chloroacetaldehyde + NAD+ + H2O <=> Chloroacetic acid + NADH + H+ (R05286, EC 1.2.1.3). Catalysed by aldehyde dehydrogenase (NAD+): 114262334, ALDH22A1, ALDH3F1, 114265516, 114267533, 114280942, 114288457, 114290431, 114298736, 114318501.
  cis-2-Chloro-4-carboxymethylenebut-2-en-1,4-olide <=> 2-Chloromaleylacetate. cis-2-Chloro-4-carboxymethylenebut-2-en-1,4-olide + H2O <=> 2-Chloromaleylacetate (R05511, EC 3.1.1.45). Catalysed by carboxymethylenebutenolidase: 114267044, 114267288, 114290369, 114301127, 114312619, 114320992.
  1-Phosphatidyl-1D-myo-inositol 3,5-bisphosphate <=> 1-Phosphatidyl-1D-myo-inositol 3-phosphate. ATP + 1-Phosphatidyl-1D-myo-inositol 3-phosphate <=> ADP + 1-Phosphatidyl-1D-myo-inositol 3,5-bisphosphate (R05802, EC 2.7.1.150). Catalysed by 1-phosphatidylinositol-3-phosphate 5-kinase: 114272468, FAB1D (114274578), 114299489, 114304836, 114313716, FAB1B (114320703).
  L-Allothreonine <=> Glycine. L-Allothreonine <=> Glycine + Acetaldehyde (R06171, EC 4.1.2.48). Catalysed by threonine aldolase: 114273989, 114294387.
  Kaempferol <=> Quercetin. Kaempferol + [Reduced NADPH---hemoprotein reductase] + Oxygen <=> Quercetin + [Oxidized NADPH---hemoprotein reductase] + H2O (R06538, EC 1.14.14.82). Catalysed by flavonoid 3'-monooxygenase: TT7.
  (-)-Epicatechin <=> Cyanidin. (-)-Epicatechin + 2 NADP+ <=> Cyanidin + 2 NADPH + H+ (R06542, EC 1.3.1.77). Catalysed by anthocyanidin reductase: 114259095, 114297899.
  Cyanidin <=> Leucocyanidin. Cyanidin + Succinate + CO2 + 2 H2O <=> Leucocyanidin + 2-Oxoglutarate + Oxygen + H+ (R05036, EC 1.14.20.4). Catalysed by anthocyanidin synthase: 114274940, 114288034.
  Leucocyanidin <=> Taxifolin. Leucocyanidin + NADP+ <=> Taxifolin + NADPH + H+ (R03636, EC 1.1.1.219). Catalysed by bifunctional dihydroflavonol 4-reductase/flavanone 4-reductase: DFR, 114299086, 114299087, 114306385.
  Leucocyanidin <=> Taxifolin. Leucocyanidin + 2-Oxoglutarate + Oxygen <=> Taxifolin + Succinate + CO2 + H2O (R05723, EC 1.14.20.4). Catalysed by anthocyanidin synthase: 114274940, 114288034.
  1-(1-Alkenyl)-sn-glycero-3-phosphoethanolamine <=> O-1-Alk-1-enyl-2-acyl-sn-glycero-3-phosphoethanolamine. O-1-Alk-1-enyl-2-acyl-sn-glycero-3-phosphoethanolamine + H2O <=> 1-(1-Alkenyl)-sn-glycero-3-phosphoethanolamine + Carboxylate (R07379, EC 3.1.1.4). Catalysed by secretory phospholipase A2: 114259842, 114259844, PLA2-ALPHA; TAG lipase / steryl ester hydrolase / phospholipase A2 / LPA acyltransferase: 114284109, 114288695.
  Teasterone <=> Cathasterone. Cathasterone + Oxygen + Reduced acceptor <=> Teasterone + H2O + Acceptor (R07431, EC 1.14.-.-). Catalysed by 3-epi-6-deoxocathasterone 23-monooxygenase: ROT3; 3-epi-6-deoxocathasterone 23-monooxygenase: 114270454, 114309759.
  Cathasterone <=> 6-Oxocampestanol. 6-Oxocampestanol + Oxygen + NADPH <=> Cathasterone + NADP+ + H2O (R07430, EC 1.14.13.-). Catalysed by steroid 22S-hydroxylase: DWF4.
  Campestanol <=> 6-Deoxocathasterone. Campestanol + Oxygen + [Reduced NADPH---hemoprotein reductase] <=> 6-Deoxocathasterone + [Oxidized NADPH---hemoprotein reductase] + H2O (R07454, EC 1.14.14.178). Catalysed by steroid 22S-hydroxylase: DWF4; steroid 22S-hydroxylase: CYP724A1, 114318951.
  Typhasterol <=> Castasterone. Typhasterol + NADPH + H+ + Oxygen <=> Castasterone + NADP+ + H2O (R07470, EC 1.14.-.-). Catalysed by typhasterol/6-deoxotyphasterol 2alpha-hydroxylase: 114307190.
  Abscisic acid glucose ester <=> Abscisate. Abscisate + UDP-glucose <=> Abscisic acid glucose ester + UDP (R07575, EC 2.4.1.263). Catalysed by abscisate beta-glucosyltransferase: 114265748, 114268881, 114268901, 114269817, 114269974, 114274749, 114310733, 114319021, 114319267, 114319864, 114321817.
  4-Fluoromuconolactone <=> 2-Maleylacetate. 4-Fluoromuconolactone + H2O <=> 2-Maleylacetate + Hydrofluoric acid (R08121, EC 3.1.1.45). Catalysed by carboxymethylenebutenolidase: 114267044, 114267288, 114290369, 114301127, 114312619, 114320992.
  9-cis-Retinol <=> 9-cis-Retinal. 9-cis-Retinol + NADP+ <=> 9-cis-Retinal + NADPH + H+ (R08383, EC 1.1.1.-). Catalysed by dehydrogenase/reductase SDR family member 4: 114305075, IBR1.
  N-Acetyl-D-galactosamine <=> N-Acetyl-alpha-D-galactosamine 1-phosphate. N-Acetyl-D-galactosamine + ATP <=> N-Acetyl-alpha-D-galactosamine 1-phosphate + ADP (R08967, EC 2.7.1.157). Catalysed by N-acetylgalactosamine kinase: 114308382, 114310686, 114313049.
  7(1)-Hydroxychlorophyll a <=> Chlorophyll b. 7(1)-Hydroxychlorophyll a + NAD+ <=> Chlorophyll b + NADH + H+ (R09069, EC 1.1.1.294). Catalysed by chlorophyll(ide) b reductase: 114260333, NYC1, 114320958.
  Chlorophyll b <=> Chlorophyllide b. Chlorophyllide b + Phytyl diphosphate <=> Chlorophyll b + Diphosphate (R09067, EC 2.5.1.62). Catalysed by chlorophyll/bacteriochlorophyll a synthase: G4.
  Chlorophyll b <=> Chlorophyllide b. Chlorophyll b + H2O <=> Chlorophyllide b + Phytol (R09068, EC 3.1.1.14). Catalysed by chlorophyllase: 114293959, 114293960, 114298031, 114298882, 114309888, CLH2.
  7(1)-Hydroxychlorophyll a <=> Chlorophyll b. 7(1)-Hydroxychlorophyll a + NADP+ <=> Chlorophyll b + NADPH + H+ (R09070, EC 1.1.1.294). Catalysed by chlorophyll(ide) b reductase: 114260333, NYC1, 114320958.
  7(1)-Hydroxychlorophyll a <=> Chlorophyll a. 7(1)-Hydroxychlorophyll a + 2 Reduced ferredoxin + 2 H+ <=> Chlorophyll a + 2 Oxidized ferredoxin + H2O (R09071, EC 1.17.7.2). Catalysed by 7-hydroxymethyl chlorophyll a reductase: HCAR (114258591).
  Links Long-chain acyl-CoA and CoA. Long-chain acyl-CoA + H2O <=> Long-chain fatty acid + CoA (R09450, EC 3.1.2.2). Catalysed by acyl-coenzyme A thioesterase 1/2/4: 114294903.
  Leukotriene C4 <=> Leukotriene D4. Leukotriene C4 + H2O <=> Leukotriene D4 + L-Glutamate (R09875, EC 3.4.19.14). Catalysed by gamma-glutamyltranspeptidase / glutathione hydrolase / leukotriene-C4 hydrolase: GGT4.
  Linamarin <=> Acetone cyanohydrin. Linamarin + H2O <=> Acetone cyanohydrin + beta-D-Glucose (R10040, EC 3.2.1.21). Catalysed by beta-glucosidase: 114256477, 114259497, 114259558, 114262995, 114270475, BGLU41, 114282122, 114283534, 114284111, 114286568, 114287892, BGLU42, 114299631, 114300816, 114308775, 114311453, 114315628, 114317021; beta-glucosidase: 114257730, 114257731, 114265680, 114271165, 114271195, 114302309, 114302314, 114313136, 114323785; beta-glucosidase: 114274730, 114280396, 114280397, 114280398, 114285157, 114309568, 114321364.
  Very-long-chain (3R)-3-hydroxyacyl-CoA <=> Very-long-chain 3-oxoacyl-CoA. Very-long-chain (3R)-3-hydroxyacyl-CoA + NADP+ <=> Very-long-chain 3-oxoacyl-CoA + NADPH + H+ (R10826, EC 1.1.1.330). Catalysed by 17beta-estradiol 17-dehydrogenase / very-long-chain 3-oxoacyl-CoA reductase: 114274543, 114280705, 114298494, 114314729, 114314741, KCR1, 114318263, 114320051, 114323408.

Name of this pathway: Metabolic pathways - Camellia sinensis (tea plant)
KEGG pathway csin01100
